One subsystem of Bacteroides caccae ATCC 43185 (hariszaf/metabolic_toy_model), a genome-scale metabolic model of Bacteroides caccae ATCC 43185: 117 reactions and 53 genes.

- (S)-propane-1,2-diol [extracellular] <-> (S)-propane-1,2-diol [cytoplasm]. S-Propane-1,2-diol facilitated transport, no gene assigned.
- 2-Oxobutanoate [extracellular] + H+ [extracellular] <-> 2-Oxobutanoate [cytoplasm] + H+ [cytoplasm]. 2-Oxobutanoate transport via proton symport, reversible, no gene assigned.
- 4-hydroxybenzoate [extracellular] + H+ [extracellular] <-> 4-hydroxybenzoate [cytoplasm] + H+ [cytoplasm]. 4-Hydroxybenzoate transport via proton symport, no gene assigned.
- 4-Aminobutanoate [extracellular] + H+ [extracellular] <-> 4-Aminobutanoate [cytoplasm] + H+ [cytoplasm]. Transport of 4-Aminobutyrate  via Proton Symport, Reversible, no gene assigned.
- N-acetyl-D-galactosamine [extracellular] + H+ [extracellular] <-> N-acetyl-D-galactosamine [cytoplasm] + H+ [cytoplasm]. N-acetylgalactosamine reversible transport via proton symport, no gene assigned.
- N-acetyl-D-glucosamine [extracellular] + H+ [extracellular] <-> N-acetyl-D-glucosamine [cytoplasm] + H+ [cytoplasm]. acgam[c] transport via proton symport, no gene assigned.
- N-acetylneuraminate [extracellular] + ATP [cytoplasm] + H2O [cytoplasm] -> N-acetylneuraminate [cytoplasm] + ADP [cytoplasm] + H+ [cytoplasm] + phosphate [cytoplasm]. N-acetylneuraminic acid uptake via ABC transporter, no gene assigned.
- acetate [extracellular] + H+ [extracellular] <-> acetate [cytoplasm] + H+ [cytoplasm]. Acetate Reversible Transport via Proton Symport, no gene assigned.
- Adenosine [extracellular] + H+ [extracellular] <-> Adenosine [cytoplasm] + H+ [cytoplasm]. Adenosine Transport Cnt3, encoded by 411901.7.peg.1806.
- Adenosylcobalamin [extracellular] + ATP [cytoplasm] + H2O [cytoplasm] -> Adenosylcobalamin [cytoplasm] + ADP [cytoplasm] + H+ [cytoplasm] + phosphate [cytoplasm]. Adenosylcobalamin transport via ABC system, encoded by 411901.7.peg.2927.
- L-alanine [extracellular] + H+ [extracellular] <-> L-alanine [cytoplasm] + H+ [cytoplasm]. L-Alanine Reversible Transport via Proton Symport, no gene assigned.
- L-arabinose [extracellular] + ATP [cytoplasm] + H2O [cytoplasm] -> ADP [cytoplasm] + L-arabinose [cytoplasm] + H+ [cytoplasm] + phosphate [cytoplasm]. L-arabinose transport via ABC system (EC 3.6.3.17), no gene assigned.
- L-argininium(1+) [extracellular] + ATP [cytoplasm] + H2O [cytoplasm] -> ADP [cytoplasm] + L-argininium(1+) [cytoplasm] + H+ [cytoplasm] + phosphate [cytoplasm]. L-arginine transport via ABC system (EC 3.6.3.21), no gene assigned.
- Arsenobetaine [extracellular] + ATP [cytoplasm] + H2O [cytoplasm] -> ADP [cytoplasm] + Arsenobetaine [cytoplasm] + H+ [cytoplasm] + phosphate [cytoplasm]. arsenobetaine transport in via ABC system, encoded by 411901.7.peg.2565 and 411901.7.peg.2566 and 411901.7.peg.2567.
- L-asparagine [extracellular] + H+ [extracellular] <-> L-asparagine [cytoplasm] + H+ [cytoplasm]. L-asparagine reversible transport via proton symport, no gene assigned.
- ATP [cytoplasm] + Biotin [extracellular] + H2O [cytoplasm] -> ADP [cytoplasm] + Biotin [cytoplasm] + H+ [cytoplasm] + phosphate [cytoplasm]. Biotin transport via ABC system, no gene assigned.
- ATP [cytoplasm] + calcium(2+) [extracellular] + H2O [cytoplasm] -> ADP [cytoplasm] + calcium(2+) [cytoplasm] + H+ [cytoplasm] + phosphate [cytoplasm]. calcium transport via ABC system (EC 3.6.3, 3.6.3.8), no gene assigned.
- ATP [cytoplasm] + Cob(I)alamin [extracellular] + H2O [cytoplasm] -> ADP [cytoplasm] + Cob(I)alamin [cytoplasm] + H+ [cytoplasm] + phosphate [cytoplasm]. Cob(1)alamin transport via ABC system (EC 3.6.3.33), encoded by 411901.7.peg.2927.
- ATP [cytoplasm] + Cob(II)alamin [extracellular] + H2O [cytoplasm] -> ADP [cytoplasm] + Cob(II)alamin [cytoplasm] + H+ [cytoplasm] + phosphate [cytoplasm]. Cob(II)alamin transport via ABC system, encoded by 411901.7.peg.2927.
- ATP [cytoplasm] + Cadmium [cytoplasm] + H2O [cytoplasm] -> ADP [cytoplasm] + Cadmium [extracellular] + H+ [cytoplasm] + phosphate [cytoplasm]. cadmium transport out via ABC system (EC 3.6.3.3, 3.6.3.46), encoded by 411901.7.peg.307 or 411901.7.peg.913.
- ATP [cytoplasm] + cellobiose [extracellular] + H2O [cytoplasm] -> ADP [cytoplasm] + cellobiose [cytoplasm] + H+ [cytoplasm] + phosphate [cytoplasm]. Cellobiose transport via ATP transporter, no gene assigned.
- ATP [cytoplasm] + N,N-diacetylchitobiose [extracellular] + H2O [cytoplasm] -> ADP [cytoplasm] + N,N-diacetylchitobiose [cytoplasm] + H+ [cytoplasm] + phosphate [cytoplasm]. Chitobiose transport via ABC system, no gene assigned.
- CO2 [extracellular] <-> CO2 [cytoplasm]. CO2 Transporter via Diffusion, no gene assigned.
- Co2+ [cytoplasm] <-> Co2+ [extracellular]. cobalt transport in/out via permease (no H+), encoded by 411901.7.peg.1971.
- chromate [cytoplasm] + H+ [extracellular] <-> chromate [extracellular] + H+ [cytoplasm]. chromate transport out via proton antiport, encoded by (411901.7.peg.107 and 411901.7.peg.108) or (411901.7.peg.2579 and 411901.7.peg.2580).
- ATP [cytoplasm] + crotonobetaine [extracellular] + H2O [cytoplasm] -> ADP [cytoplasm] + crotonobetaine [cytoplasm] + H+ [cytoplasm] + phosphate [cytoplasm]. Crotono-betaine ABC transport, encoded by 411901.7.peg.2565 and 411901.7.peg.2566 and 411901.7.peg.2567.
- L-cysteine [extracellular] + H+ [extracellular] <-> L-cysteine [cytoplasm] + H+ [cytoplasm]. L-cysteine reversible transport via proton symport, no gene assigned.
- Cytidine [extracellular] + H+ [extracellular] <-> Cytidine [cytoplasm] + H+ [cytoplasm]. Cytidine Transport in via Proton Symport, Reversible, encoded by 411901.7.peg.1806.
- 2-deoxyadenosine [extracellular] + H+ [extracellular] <-> 2-deoxyadenosine [cytoplasm] + H+ [cytoplasm]. deoxyadenosine transport in via proton symport reversible, encoded by 411901.7.peg.1806.
- Deoxycytidine [extracellular] + H+ [extracellular] <-> Deoxycytidine [cytoplasm] + H+ [cytoplasm]. deoxycytidine transport in via proton symport reversible, encoded by 411901.7.peg.1806.
- laurate [extracellular] <-> laurate [cytoplasm]. Fatty acid (dodecanoate) transport via facilitated irreversible diffusion, no gene assigned.
- Deoxyguanosine [extracellular] + H+ [extracellular] -> Deoxyguanosine [cytoplasm] + H+ [cytoplasm]. deoxyguanosine transport in via proton symport, encoded by 411901.7.peg.1806.
- Deoxyinosine [extracellular] + H+ [extracellular] -> Deoxyinosine [cytoplasm] + H+ [cytoplasm]. deoxyinosine transport in via proton symport, encoded by 411901.7.peg.1806.
- Deoxyuridine [extracellular] + H+ [extracellular] -> Deoxyuridine [cytoplasm] + H+ [cytoplasm]. deoxyuridine transport in via proton symport, encoded by 411901.7.peg.1806.
- H+ [extracellular] + (R)-lactate [extracellular] <-> H+ [cytoplasm] + (R)-lactate [cytoplasm]. D-Lactate Transport via Proton Symport, no gene assigned.
- ATP [cytoplasm] + Fe2+ [extracellular] + H2O [cytoplasm] -> ADP [cytoplasm] + Fe2+ [cytoplasm] + H+ [cytoplasm] + phosphate [cytoplasm]. iron (II) transport via ABC system, encoded by 411901.7.peg.2692.
- ATP [cytoplasm] + Fe3+ [extracellular] + H2O [cytoplasm] -> ADP [cytoplasm] + Fe3+ [cytoplasm] + H+ [cytoplasm] + phosphate [cytoplasm]. iron (III) transport via ABC system (EC 3.6.3.30), no gene assigned.
- Formate [extracellular] + H+ [extracellular] <-> Formate [cytoplasm] + H+ [cytoplasm]. formate transport in via proton symport, no gene assigned.
- D-Fructose [extracellular] + H+ [extracellular] <-> D-Fructose [cytoplasm] + H+ [cytoplasm]. D-fructose transport in via proton symport reversible, no gene assigned.
- 2 L-fucose [extracellular] + H+ [extracellular] <-> 2 L-fucose [cytoplasm] + H+ [cytoplasm]. L-fucose transport via proton symport (2 per proton), no gene assigned.
- galactitol [extracellular] + Phosphoenolpyruvate [cytoplasm] -> Galactitol 1-phosphate [cytoplasm] + pyruvate [cytoplasm]. Galactitol transport via PEP:Pyr PTS, encoded by 411901.7.peg.1629.
- D-Galacturonate [cytoplasm] + H+ [cytoplasm] <-> D-Galacturonate [extracellular] + H+ [extracellular]. galacturonate transport in via proton symport, encoded by 411901.7.peg.1627.
- ATP [cytoplasm] + D-Galactose [extracellular] + H2O [cytoplasm] -> ADP [cytoplasm] + D-Galactose [cytoplasm] + H+ [cytoplasm] + phosphate [cytoplasm]. D-galactose transport via ABC system (EC 3.6.3.17), no gene assigned.
- D-Glucosamine [extracellular] + H+ [extracellular] <-> D-Glucosamine [cytoplasm] + H+ [cytoplasm]. glucosamine transport (proton symport), no gene assigned.
- ATP [cytoplasm] + gamma-butyrobetaine [extracellular] + H2O [cytoplasm] -> ADP [cytoplasm] + gamma-butyrobetaine [cytoplasm] + H+ [cytoplasm] + phosphate [cytoplasm]. gbbtn[c] ABC transport, encoded by 411901.7.peg.2565 and 411901.7.peg.2566 and 411901.7.peg.2567.
- glycolaldehyde [extracellular] <-> glycolaldehyde [cytoplasm]. Glycoaldehydye reversible transport, no gene assigned.
- D-glucuronate [extracellular] + H+ [extracellular] <-> D-glucuronate [cytoplasm] + H+ [cytoplasm]. glucuronate transport in via proton symport, encoded by 411901.7.peg.1627.
- ATP [cytoplasm] + D-glucose [extracellular] + H2O [cytoplasm] -> ADP [cytoplasm] + D-glucose [cytoplasm] + H+ [cytoplasm] + phosphate [cytoplasm]. D-glucose transport via ABC system (EC 3.6.3.17), no gene assigned.
- ATP [cytoplasm] + glycine betaine [extracellular] + H2O [cytoplasm] -> ADP [cytoplasm] + glycine betaine [cytoplasm] + H+ [cytoplasm] + phosphate [cytoplasm]. Glycine betaine transport via ABC system, encoded by 411901.7.peg.2565 and 411901.7.peg.2566 and 411901.7.peg.2567.
- Guanosine [extracellular] + H+ [extracellular] <-> Guanosine [cytoplasm] + H+ [cytoplasm]. Guanosine Transport in via Proton Symport Reversible, encoded by 411901.7.peg.1806.
- H2O [extracellular] <-> H2O [cytoplasm]. H2O Transport via Diffusion, no gene assigned.
- Hydrogen sulfide [extracellular] <-> Hydrogen sulfide [cytoplasm]. h2s transport (diffusion), no gene assigned.
- Hydrogen [cytoplasm] <-> Hydrogen [extracellular]. hydrogen transport, no gene assigned.
- Hexadecanoate (n-C16:0) [extracellular] <-> Hexadecanoate (n-C16:0) [cytoplasm]. Fatty Acid Transport via Diffusion, no gene assigned.
- ATP [cytoplasm] + H2O [cytoplasm] + Protoheme [extracellular] -> ADP [cytoplasm] + H+ [cytoplasm] + Protoheme [cytoplasm] + phosphate [cytoplasm]. Heme transport via ABC system (EC 3.6.3.41), no gene assigned.
- ATP [cytoplasm] + H2O [cytoplasm] + Hg2+ [cytoplasm] -> ADP [cytoplasm] + H+ [cytoplasm] + Hg2+ [extracellular] + phosphate [cytoplasm]. Mercury (Hg+2) ABC transporter, encoded by 411901.7.peg.307 or 411901.7.peg.913.
- H+ [extracellular] + Inosine [extracellular] <-> H+ [cytoplasm] + Inosine [cytoplasm]. Inosine Transport in via Proton Symport, Reversible, encoded by 411901.7.peg.1806.
- ATP [cytoplasm] + H2O [cytoplasm] + Chicory inulin, 30 monosaccharide units (29 fru, 1 glc) on average [extracellular] -> ADP [cytoplasm] + H+ [cytoplasm] + Chicory inulin, 30 monosaccharide units (29 fru, 1 glc) on average [cytoplasm] + phosphate [cytoplasm]. Inulin import through ABC transport system, no gene assigned.
- H+ [extracellular] + Isocaproate [extracellular] <-> H+ [cytoplasm] + Isocaproate [cytoplasm]. Isocaproate transport via proton symport, no gene assigned.
- H+ [extracellular] + Isovalerate, 3-Methylbutanoate [extracellular] <-> H+ [cytoplasm] + Isovalerate, 3-Methylbutanoate [cytoplasm]. Isovalerate transport via proton symport, no gene assigned.
- ATP [cytoplasm] + H2O [cytoplasm] + Lactose [extracellular] -> ADP [cytoplasm] + H+ [cytoplasm] + Lactose [cytoplasm] + phosphate [cytoplasm]. lactose transport via ABC system (import), no gene assigned.
- H+ [extracellular] + L-leucine [extracellular] <-> H+ [cytoplasm] + L-leucine [cytoplasm]. L-leucine reversible transport via proton symport, no gene assigned.
- H+ [extracellular] + L-lysinium(1+) [cytoplasm] <-> H+ [cytoplasm] + L-lysinium(1+) [extracellular]. L-lysine transport out via proton antiport reversible, encoded by 411901.7.peg.2584.
- H+ [extracellular] + (S)-lactate [extracellular] <-> H+ [cytoplasm] + (S)-lactate [cytoplasm]. L-Lactate Reversible Transport via Proton Symport, encoded by 411901.7.peg.2269.
- ATP [cytoplasm] + H2O [cytoplasm] + Maltose [extracellular] -> ADP [cytoplasm] + H+ [cytoplasm] + Maltose [cytoplasm] + phosphate [cytoplasm]. maltose transport via ABC system (EC 3.6.3.19), no gene assigned.
- ATP [cytoplasm] + H2O [cytoplasm] + mannotriose (beta-1,4) [extracellular] -> ADP [cytoplasm] + H+ [cytoplasm] + mannotriose (beta-1,4) [cytoplasm] + phosphate [cytoplasm]. mannotriose transport via ABC transporter, no gene assigned.
- ATP [cytoplasm] + H2O [cytoplasm] + D-Mannose [extracellular] -> ADP [cytoplasm] + H+ [cytoplasm] + D-Mannose [cytoplasm] + phosphate [cytoplasm]. mannose transport via ABC transporter, no gene assigned.
- ATP [cytoplasm] + H2O [cytoplasm] + Melibiose [extracellular] -> ADP [cytoplasm] + H+ [cytoplasm] + Melibiose [cytoplasm] + phosphate [cytoplasm]. melibiose transport via ABC system (import), no gene assigned.
- methanol [extracellular] <-> methanol [cytoplasm]. Methanol Diffusion, no gene assigned.
- ATP [cytoplasm] + H2O [cytoplasm] + L-methionyl-L-alanine [extracellular] -> ADP [cytoplasm] + H+ [cytoplasm] + L-methionyl-L-alanine [cytoplasm] + phosphate [cytoplasm]. L-methionyl-L-alanine transport via ABC system, no gene assigned.
- L-Methionine Sulfoxide + Reduced thioredoxin <-> H2O + L-methionine + Oxidized thioredoxin in the cytoplasm. L-methionine-S-oxide reductase, reversible, encoded by 411901.7.peg.315.
- H+ [extracellular] + L-methionine [extracellular] <-> H+ [cytoplasm] + L-methionine [cytoplasm]. L-methionine reversible transport via proton symport, no gene assigned.
- H+ [extracellular] + Mn2+ [extracellular] -> H+ [cytoplasm] + Mn2+ [cytoplasm]. manganese transport in via proton symport, encoded by 411901.7.peg.820.
- H+ [cytoplasm] + Nicotinate [cytoplasm] <-> H+ [extracellular] + Nicotinate [extracellular]. Nicotinic acid transport by proton symport reversible, no gene assigned.
- H+ [extracellular] + Sodium [cytoplasm] <-> H+ [cytoplasm] + Sodium [extracellular]. Sodium Proton Antiporter (H:Na Is 1:1), encoded by 411901.7.peg.2498 or 411901.7.peg.2498 or 411901.7.peg.3013 or 411901.7.peg.3013.
- Ammonium [extracellular] <-> Ammonium [cytoplasm]. Transport of Ammonium ion, encoded by 411901.7.peg.406.
- O2 [extracellular] <-> O2 [cytoplasm]. O2 Transport (Diffusion), no gene assigned.
- octadecanoate (n-C18:0) [extracellular] <-> octadecanoate (n-C18:0) [cytoplasm]. Fatty Acid Transport via Diffusion, no gene assigned.
- ATP [cytoplasm] + H2O [cytoplasm] + Lead [cytoplasm] -> ADP [cytoplasm] + H+ [cytoplasm] + Lead [extracellular] + phosphate [cytoplasm]. Lead (Pb+2) ABC transporter, encoded by 411901.7.peg.307 or 411901.7.peg.913.
- ATP [cytoplasm] + H2O [cytoplasm] + phosphate [extracellular] -> ADP [cytoplasm] + H+ [cytoplasm] + 2 phosphate [cytoplasm]. phosphate transport via ABC system (EC 3.6.3.27), encoded by 411901.7.peg.2419 and 411901.7.peg.2420 and 411901.7.peg.2421 and 411901.7.peg.2422.
- H+ [extracellular] + phosphate [extracellular] <-> H+ [cytoplasm] + phosphate [cytoplasm]. Transport of Orthophosphate, encoded by 411901.7.peg.1940 or 411901.7.peg.3662.
- 3 Sodium [extracellular] + phosphate [extracellular] -> 3 Sodium [cytoplasm] + phosphate [cytoplasm]. PIt7ir, encoded by 411901.7.peg.297.
- H+ [cytoplasm] + propionate [cytoplasm] <-> H+ [extracellular] + propionate [extracellular]. Propionate transport via proton symport reversible, no gene assigned.
- H+ [cytoplasm] + Diphosphate [cytoplasm] -> H+ [extracellular] + Diphosphate [extracellular]. Diphosphate export via proton symport, encoded by 411901.7.peg.1940 or 411901.7.peg.3662.
- Sodium [extracellular] + L-proline [extracellular] <-> Sodium [cytoplasm] + L-proline [cytoplasm]. proline transporter, encoded by 411901.7.peg.2056.
- ATP [cytoplasm] + H2O [cytoplasm] + Putrescine [extracellular] -> ADP [cytoplasm] + H+ [cytoplasm] + phosphate [cytoplasm] + Putrescine [cytoplasm]. Putrescine-ABC transport (EC 3.6.3.31), encoded by 411901.7.peg.345 and 411901.7.peg.346 and 411901.7.peg.347 and 411901.7.peg.348.
- Pyridoxamine [extracellular] <-> Pyridoxamine [cytoplasm]. Transport of Pyridoxamine via Diffusion, encoded by 411901.7.peg.3405.
- Pyridoxine [extracellular] <-> Pyridoxine [cytoplasm]. Transport of Pyridoxine via Diffusion, encoded by 411901.7.peg.3405.
- Pyridoxal [extracellular] <-> Pyridoxal [cytoplasm]. Transport of Pyridoxal, encoded by 411901.7.peg.3405.
- ATP [cytoplasm] + H2O [cytoplasm] + Raffinose [extracellular] -> ADP [cytoplasm] + H+ [cytoplasm] + phosphate [cytoplasm] + Raffinose [cytoplasm]. raffinose transport via ABC system (import), no gene assigned.
- ATP [cytoplasm] + H2O [cytoplasm] + D-ribose [extracellular] -> ADP [cytoplasm] + H+ [cytoplasm] + phosphate [cytoplasm] + D-ribose [cytoplasm]. D-ribose transport via ABC system (EC 3.6.3.17), no gene assigned.
- H+ [extracellular] + L-Rhamnose [extracellular] <-> H+ [cytoplasm] + L-Rhamnose [cytoplasm]. L-rhamnose transport via proton symport, encoded by 411901.7.peg.3108.
- Phosphoenolpyruvate [cytoplasm] + Salicin [extracellular] -> pyruvate [cytoplasm] + Salicin 6-phosphate [cytoplasm]. salicin transport via PEP:Pyr PTS, no gene assigned.
- H+ [extracellular] + L-serine [extracellular] <-> H+ [cytoplasm] + L-serine [cytoplasm]. L-serine reversible transport via proton symport, no gene assigned.
- H+ [extracellular] + sulfate [extracellular] <-> H+ [cytoplasm] + sulfate [cytoplasm]. sulfate transport in via proton symport, encoded by 411901.7.peg.1289 or 411901.7.peg.2182.
- ATP [cytoplasm] + H2O [cytoplasm] + Spermidine [extracellular] -> ADP [cytoplasm] + H+ [cytoplasm] + phosphate [cytoplasm] + Spermidine [cytoplasm]. spermidine transport via ABC system (EC 3.6.3.31), encoded by 411901.7.peg.345 and 411901.7.peg.346 and 411901.7.peg.347 and 411901.7.peg.348.
- ATP [cytoplasm] + H2O [cytoplasm] + Stachyose [extracellular] -> ADP [cytoplasm] + H+ [cytoplasm] + phosphate [cytoplasm] + Stachyose [cytoplasm]. stachyose transport via ABC system (import), no gene assigned.
- H+ [extracellular] + Succinate [extracellular] <-> H+ [cytoplasm] + Succinate [cytoplasm]. succinate transport via proton symport, no gene assigned.
- H+ [extracellular] + Sucrose [extracellular] -> H+ [cytoplasm] + Sucrose [cytoplasm]. sucrose transport in via proton symport, no gene assigned.
- H+ [extracellular] + Thymidine [extracellular] <-> H+ [cytoplasm] + Thymidine [cytoplasm]. Thymidine Transport in via Proton Symport Reversible, encoded by 411901.7.peg.1806.
- H+ [extracellular] + L-threonine [extracellular] <-> H+ [cytoplasm] + L-threonine [cytoplasm]. L-threonine reversible transport via proton symport, no gene assigned.
- ATP [cytoplasm] + H2O [cytoplasm] + Trehalose [extracellular] -> ADP [cytoplasm] + H+ [cytoplasm] + phosphate [cytoplasm] + Trehalose [cytoplasm]. trehalose  transport via ABC system, no gene assigned.
- tetradecanoate (n-C14:0) [extracellular] <-> tetradecanoate (n-C14:0) [cytoplasm]. Tetradecanoate (Transport), no gene assigned.
- H+ [extracellular] + uracil [extracellular] -> H+ [cytoplasm] + uracil [cytoplasm]. uracil transport in via proton symport, encoded by 411901.7.peg.766.
- Urea [extracellular] <-> Urea [cytoplasm]. Urea Transport via Facilitate Diffusion, no gene assigned.
- H+ [extracellular] + Uridine [extracellular] <-> H+ [cytoplasm] + Uridine [cytoplasm]. Uridine Transport in via Proton Symport Reversible, encoded by 411901.7.peg.1806.
- H+ [extracellular] + Xanthine [extracellular] -> H+ [cytoplasm] + Xanthine [cytoplasm]. xanthine transport in via proton symport, encoded by 411901.7.peg.3416.
- ATP [cytoplasm] + H2O [cytoplasm] + aldehydo-D-xylose [extracellular] -> ADP [cytoplasm] + H+ [cytoplasm] + phosphate [cytoplasm] + aldehydo-D-xylose [cytoplasm]. D-xylose transport via ABC system, no gene assigned.
- aldehydo-D-xylose [extracellular] <-> aldehydo-D-xylose [cytoplasm]. D-Xylose Reversible Transport, encoded by 411901.7.peg.606.
- ATP [cytoplasm] + H2O [cytoplasm] + Zinc [extracellular] -> ADP [cytoplasm] + H+ [cytoplasm] + phosphate [cytoplasm] + Zinc [cytoplasm]. zinc transport via ABC system (EC 3.6.3.5), encoded by 411901.7.peg.1344 and 411901.7.peg.1345 and 411901.7.peg.2817.
- Chloride [extracellular] <-> Chloride [cytoplasm]. Major Facilitator(MFS) TCDB:2.A.1.14.6, encoded by 411901.7.peg.1508.
- ATP [cytoplasm] + Cu2+ [extracellular] + H2O [cytoplasm] -> ADP [cytoplasm] + Cu2+ [cytoplasm] + H+ [cytoplasm] + phosphate [cytoplasm]. Copper transport via ABC system (EC 3.6.3.4), encoded by 411901.7.peg.307 or 411901.7.peg.913.
- ATP [cytoplasm] + Cu2+ [cytoplasm] + H2O [cytoplasm] -> ADP [cytoplasm] + Cu2+ [extracellular] + H+ [cytoplasm] + phosphate [cytoplasm]. Copper export via ATPase (EC 3.6.3, 3.6.3.4), encoded by 411901.7.peg.307 or 411901.7.peg.913.
- ATP [cytoplasm] + H2O [cytoplasm] + potassium [extracellular] -> ADP [cytoplasm] + H+ [extracellular] + potassium [cytoplasm] + phosphate [cytoplasm]. H+/K+ Gastric/Non-Gastric P-ATPase And ABC ATPase (EC 3.6.3.10, 3.6.3.12), encoded by 411901.7.peg.2438 and 411901.7.peg.2439 and 411901.7.peg.2440.
- H+ [extracellular] + potassium [cytoplasm] <-> H+ [cytoplasm] + potassium [extracellular]. potassium proton antiporter, encoded by (411901.7.peg.1619 and 411901.7.peg.1620) or (411901.7.peg.1957 and 411901.7.peg.1958).
- ATP [cytoplasm] + H2O [cytoplasm] + magnesium [extracellular] -> ADP [cytoplasm] + H+ [cytoplasm] + magnesium [cytoplasm] + phosphate [cytoplasm]. magnesium transport via ABC system (EC 3.6.3.2), no gene assigned.
- magnesium [cytoplasm] <-> magnesium [extracellular]. magnesium transport in/out via permease (no H+), encoded by 411901.7.peg.1590 or 411901.7.peg.1971.

Subsystem: Transport, extracellular